Hyphomicrobium-nitrativorans (paromita98/RECONSTRUCTION-OF-GENOME-SCALE-METABOLIC-MODEL): NAD de novo biosynthesis III
Organism: Hyphomicrobium nitrativorans
6 reactions and 2 genes.

1. ATP:nicotinamide-nucleotide adenylyltransferase (rxn00105_c0), EC 2.7.7.18
   ATP + Nicotinamide ribonucleotide <-> NAD + PPi  (cytosol)

2. glycerone phosphate:iminosuccinate alkyltransferase (cyclizing) (rxn02988_c0), EC 2.5.1.72
   Iminoaspartate + Glycerone-phosphate -> 2 H2O + Phosphate + Quinolinate  (cytosol)
   Genes: NC_022997_1_1400718_1401593

3. Nicotinate-nucleotide:pyrophosphate phosphoribosyltransferase (carboxylating) (rxn02402_c0), EC 2.4.2.19
   H+ + PRPP + Quinolinate -> CO2 + PPi + Nicotinate ribonucleotide  (cytosol)

4. ATP:nicotinamide-nucleotide adenylyltransferase (rxn02155_c0), EC 2.7.7.18
   ATP + Nicotinate ribonucleotide <-> PPi + Deamido-NAD  (cytosol)

5. deamido-NAD+:ammonia ligase (AMP-forming) (rxn00138_c0), EC 6.3.5.1
   NH3 + ATP + Deamido-NAD -> 2 H+ + NAD + AMP + PPi  (cytosol)
   Genes: NC_022997_1_2936941_2935310

6. Deamido-NAD+:L-glutamine amido-ligase (AMP-forming) (rxn00190_c0), EC 6.3.5.1
   H2O + ATP + L-Glutamine + Deamido-NAD -> 2 H+ + NAD + L-Glutamate + AMP + PPi  (cytosol)
   Genes: NC_022997_1_2936941_2935310

Genes: NC_022997_1_2936941_2935310, NC_022997_1_1400718_1401593